Pathway: Inositol phosphate metabolism - Burkholderia oklahomensis C6786
KEGG pathway boc00562
Organism: Burkholderia oklahomensis C6786 (Prokaryotes > Bacteria > Betaproteobacteria > Burkholderia)
Genes are placed on KEGG's reference pathway by orthology. The organism may not use every step.
Class: Metabolism > Carbohydrate metabolism

## Reactions
- 1D-myo-Inositol 3-phosphate => myo-Inositol. 1D-myo-Inositol 3-phosphate + H2O <=> myo-Inositol + Orthophosphate (R01187, EC 3.1.3.25). Catalysed by myo-inositol-1(or 4)-monophosphatase: BG90_2859.
- 1-Phosphatidyl-D-myo-inositol => Inositol 1-phosphate. 1-Phosphatidyl-D-myo-inositol + H2O <=> Inositol 1-phosphate + 1,2-Diacyl-sn-glycerol (R03332, EC 3.1.4.3). Catalysed by phospholipase C: BG90_1259, BG90_1286, BG90_2694, BG90_3534, BG90_5122, BG90_5713.
- Inositol 1-phosphate => myo-Inositol. Inositol 1-phosphate + H2O <=> myo-Inositol + Orthophosphate (R01185, EC 3.1.3.25). Catalysed by myo-inositol-1(or 4)-monophosphatase: BG90_2859.
- myo-Inositol <=> 2,4,6/3,5-Pentahydroxycyclohexanone. myo-Inositol + NAD+ <=> 2,4,6/3,5-Pentahydroxycyclohexanone + NADH + H+ (R01183, EC 1.1.1.18). Catalysed by myo-inositol 2-dehydrogenase / D-chiro-inositol 1-dehydrogenase: BG90_3648, iolG (BG90_3649).
- 2,4,6/3,5-Pentahydroxycyclohexanone <=> 3D-3,5/4-Trihydroxycyclohexane-1,2-dione. 2,4,6/3,5-Pentahydroxycyclohexanone <=> 3D-3,5/4-Trihydroxycyclohexane-1,2-dione + H2O (R02782, EC 4.2.1.44). Catalysed by inosose dehydratase: iolE (BG90_3656).
- 3D-3,5/4-Trihydroxycyclohexane-1,2-dione => 5-Deoxy-D-glucuronate. 3D-3,5/4-Trihydroxycyclohexane-1,2-dione + H2O <=> 5-Deoxy-D-glucuronate (R08603, EC 3.7.1.22). Catalysed by 3D-(3,5/4)-trihydroxycyclohexane-1,2-dione acylhydrolase (decyclizing): iolD (BG90_3655).
- 5-Deoxy-D-glucuronate <=> 2-Deoxy-5-keto-D-gluconic acid (R08503, EC 5.3.1.30). Catalysed by 5-deoxy-glucuronate isomerase: iolB (BG90_3657).
- 2-Deoxy-5-keto-D-gluconic acid => 2-Deoxy-5-keto-D-gluconic acid 6-phosphate. 2-Deoxy-5-keto-D-gluconic acid + ATP <=> 2-Deoxy-5-keto-D-gluconic acid 6-phosphate + ADP (R05661, EC 2.7.1.92). Catalysed by 5-dehydro-2-deoxygluconokinase: iolC (BG90_3654).
- 3-Oxopropanoate => Acetyl-CoA. 3-Oxopropanoate + CoA + NAD+ <=> Acetyl-CoA + CO2 + NADH + H+ (R00705, EC 1.2.1.18, 1.2.1.27). Catalysed by malonate-semialdehyde dehydrogenase (acetylating) / methylmalonate-semialdehyde dehydrogenase: mmsA (BG90_1590), mmsA (BG90_5748), mmsA (BG90_5879).
- 3-Oxopropanoate => Acetyl-CoA. 3-Oxopropanoate + CoA + NADP+ <=> Acetyl-CoA + CO2 + NADPH + H+ (R00706, EC 1.2.1.18). Catalysed by malonate-semialdehyde dehydrogenase (acetylating) / methylmalonate-semialdehyde dehydrogenase: mmsA.
- Glycerone phosphate => D-Glyceraldehyde 3-phosphate. D-Glyceraldehyde 3-phosphate <=> Glycerone phosphate (R01015, EC 5.3.1.1). Catalysed by triosephosphate isomerase (TIM): tpiA (BG90_396).
- myo-Inositol 4-phosphate => myo-Inositol. myo-Inositol 4-phosphate + H2O <=> myo-Inositol + Orthophosphate (R01186, EC 3.1.3.25). Catalysed by myo-inositol-1(or 4)-monophosphatase: BG90_2859.
- D-Glucose 6-phosphate <=> 1D-myo-Inositol 3-phosphate (R07324, EC 5.5.1.4). Catalysed by myo-inositol-1-phosphate synthase: BG90_4308.
- 1D-chiro-Inositol <=> 1-Keto-D-chiro-inositol. 1D-chiro-Inositol + NAD+ <=> 1-Keto-D-chiro-inositol + NADH + H+ (R09951, EC 1.1.1.369). Catalysed by myo-inositol 2-dehydrogenase / D-chiro-inositol 1-dehydrogenase: BG90_3648, iolG.
- scyllo-Inositol <=> 2,4,6/3,5-Pentahydroxycyclohexanone. scyllo-Inositol + NADP+ <=> 2,4,6/3,5-Pentahydroxycyclohexanone + NADPH + H+ (R09954, EC 1.1.1.-). Catalysed by scyllo-inositol 2-dehydrogenase (NADP+): BG90_3526.

## Other genes on the map
- BG90_1285: phosphoesterase family protein [K21302; EC 3.1.3.64]
